Purine and Pyrimidine Biosynthesis in an organism or community that the file does not name
Subsystem of SRR9275068.asm1 (Gibbons-Lab/2021_microbiome_course_data), a genome-scale metabolic model of an organism or community that the file does not name. It holds 29 reactions and 32 genes.
The model file names no subsystems; reactions are grouped by the subsystem or pathway that their identifiers have in BiGG, VMH, KEGG or MetaCyc, so a group may be only a fragment of its pathway.

- L-Aspartate + GTP + IMP => N6-(1,2-Dicarboxyethyl)-AMP + GDP + 2 H+ + Phosphate in the cytosol. Adenylosuccinate synthase (EC 6.3.4.4), encoded by k141_12_6.
- N6-(1,2-Dicarboxyethyl)-AMP <=> AMP + Fumarate in the cytosol. Adenylsuccinate lyase (EC 4.3.2.2), encoded by k141_14_49 or k141_39_99.
- (S)-2-[5-Amino-1-(5-phospho-D-ribosyl)imidazole-4-carboxamido]succinate <=> 5-Amino-1-(5-Phospho-D-ribosyl)imidazole-4-carboxamide + Fumarate in the cytosol. Adenylosuccinate lyase (EC 4.3.2.2), encoded by k141_14_49 or k141_39_99.
- 10-Formyltetrahydrofolate + 5-Amino-1-(5-Phospho-D-ribosyl)imidazole-4-carboxamide <=> 5-Formamido-1-(5-phospho-D-ribosyl)imidazole-4-carboxamide + 5,6,7,8-Tetrahydrofolate in the cytosol. Phosphoribosylaminoimidazolecarboxamide formyltransferase (EC 2.1.2.3), encoded by k141_31_98.
- H2O + IMP <=> 5-Formamido-1-(5-phospho-D-ribosyl)imidazole-4-carboxamide in the cytosol. IMP cyclohydrolase (EC 2.1.2.3, 3.5.4.10), encoded by k141_31_98.
- 10-Formyltetrahydrofolate + N1-(5-Phospho-D-ribosyl)glycinamide <=> N2-Formyl-N1-(5-phospho-D-ribosyl)glycinamide + H+ + 5,6,7,8-Tetrahydrofolate in the cytosol. Phosphoribosylglycinamide formyltransferase (EC 2.1.2.2), encoded by k141_39_145 or k141_39_164.
- ATP + N2-Formyl-N1-(5-phospho-D-ribosyl)glycinamide + L-Glutamine + H2O => ADP + 2-(Formamido)-N1-(5-phospho-D-ribosyl)acetamidine + L-Glutamate + 2 H+ + Phosphate in the cytosol. Phosphoribosylformylglycinamidine synthase (EC 6.3.5.3), encoded by k141_39_147.
- ATP + 2-(Formamido)-N1-(5-phospho-D-ribosyl)acetamidine => ADP + 5-amino-1-(5-phospho-D-ribosyl)imidazole + H+ + Phosphate in the cytosol. Phosphoribosylaminoimidazole synthase (EC 6.3.3.1), encoded by k141_39_163 or k141_39_164.
- 5-amino-1-(5-phospho-D-ribosyl)imidazole + ATP + Bicarbonate => 5-phosphoribosyl-5-carboxyaminoimidazole + ADP + H+ + Phosphate in the cytosol. Phosphoribosylaminoimidazole carboxylase (EC 6.3.4.18), encoded by k141_39_170 or k141_39_171.
- 5-amino-1-(5-phospho-D-ribosyl)imidazole-4-carboxylate <=> 5-phosphoribosyl-5-carboxyaminoimidazole in the cytosol. Phosphoribosylaminoimidazole carboxylase (mutase rxn) (EC 5.4.99.18), encoded by k141_39_171.
- (S)-Dihydroorotate + Fumarate => Orotate + Succinate in the cytosol. Fumarate dependent DHORD (EC 1.3.98.1), encoded by k141_33_45.
- Orotidine 5'-phosphate + Diphosphate <=> Orotate + 5-Phospho-alpha-D-ribose 1-diphosphate in the cytosol. Orotate phosphoribosyltransferase (EC 2.4.2.10), encoded by k141_31_178 or k141_31_94.
- L-Glutamine + H2O + 5-Phospho-alpha-D-ribose 1-diphosphate => L-Glutamate + Diphosphate + 5-Phospho-beta-D-ribosylamine in the cytosol. Glutamine phosphoribosyldiphosphate amidotransferase (EC 2.4.2.14), encoded by k141_39_162.
- ATP + Glycine + 5-Phospho-beta-D-ribosylamine <=> ADP + N1-(5-Phospho-D-ribosyl)glycinamide + H+ + Phosphate in the cytosol. Phosphoribosylglycinamide synthase (EC 6.3.4.13), encoded by k141_39_164.
- ATP + Formate + N1-(5-Phospho-D-ribosyl)glycinamide => ADP + N2-Formyl-N1-(5-phospho-D-ribosyl)glycinamide + H+ + Phosphate in the cytosol. GAR transformylase-T (EC 2.1.2.-), encoded by k141_39_145.
- L-Aspartate + Carbamoyl phosphate => N-Carbamoyl-L-aspartate + H+ + Phosphate in the cytosol. Aspartate carbamoyltransferase (EC 2.1.3.2), encoded by k141_31_184 or k141_56_35 or (k141_31_183 and k141_31_184).
- (S)-Dihydroorotate + H2O <=> N-Carbamoyl-L-aspartate + H+ in the cytosol. Dihydroorotase (EC 3.5.2.3), encoded by k141_31_182 or k141_31_184.
- ATP + L-Glutamine + H2O + UTP => ADP + CTP + L-Glutamate + 2 H+ + Phosphate in the cytosol. CTP synthase (glutamine) (EC 6.3.4.2), encoded by k141_53_61.
- (S)-Dihydroorotate + Ubiquinone-8 => Orotate + Ubiquinol-8 in the cytosol. Dihydoorotic acid dehydrogenase (quinone8), encoded by k141_31_179 or k141_33_45.
- (S)-Dihydroorotate + Menaquinone 8 => Menaquinol 8 + Orotate in the cytosol. Dihydroorotic acid (menaquinone-8), encoded by k141_31_179 or k141_33_45 or (k141_31_179 and k141_31_180).
- (S)-Dihydroorotate + O2 => Hydrogen peroxide + Orotate in the cytosol. Dihydoorotic acid dehydrogenase  irreversible (EC 1.3.99.11), encoded by k141_31_179 and k141_31_180.
- H2O + IMP + NAD+ => H+ + NADH + Xanthosine 5'-phosphate in the cytosol. IMP dehydrogenase (EC 1.1.1.205), encoded by k141_31_40 or k141_46_8 or (k141_31_40 and k141_46_8).
- ATP + Ammonium + Xanthosine 5'-phosphate => AMP + GMP + 2 H+ + Diphosphate in the cytosol. GMP synthase (EC 6.3.5.2), encoded by k141_11_55 or k141_55_3.
- DATP + GMP <=> DADP + GDP in the cytosol. Guanylate kinase  GMPdATP (EC 2.7.4.8), encoded by k141_56_37.
- ATP + L-Glutamine + H2O + Xanthosine 5'-phosphate => AMP + L-Glutamate + GMP + 2 H+ + Diphosphate in the cytosol. GMP synthase (EC 6.3.5.2), encoded by k141_11_55 or k141_55_3.
- H+ + Orotidine 5'-phosphate => CO2 + UMP in the cytosol. Orotidine-5'-phosphate decarboxylase (EC 4.1.1.23), encoded by k141_31_178 or k141_31_181.
- 5-amino-1-(5-phospho-D-ribosyl)imidazole-4-carboxylate + L-Aspartate + ATP => (S)-2-[5-Amino-1-(5-phospho-D-ribosyl)imidazole-4-carboxamido]succinate + ADP + H+ + Phosphate in the cytosol. Phosphoribosylaminoimidazolesuccinocarboxamide synthase (EC 6.3.2.6), encoded by k141_39_146.
- Alpha-D-Ribose 5-phosphate + Uracil <=> H2O + Pseudouridine 5 phosphate in the cytosol. YUMP synthetase, encoded by k141_31_101 or k141_33_3 or k141_37_19 or (k141_31_101 and k141_56_89).
- H2O + NAD+ + Uracil <=> Barbiturate + H+ + NADH in the cytosol. MNXR70450, no gene assigned.

Genes: k141_14_49, k141_39_99, k141_12_6, k141_31_98, k141_39_170, k141_39_171, k141_31_184, k141_56_35, k141_31_183, k141_53_61, k141_31_179, k141_33_45, k141_31_180, k141_31_182, k141_39_145, k141_39_164, k141_56_37, k141_39_162, k141_11_55, k141_55_3, k141_31_40, k141_46_8, k141_31_178, k141_31_181, k141_31_94, k141_39_163, k141_39_146, k141_39_147, k141_31_101, k141_33_3, k141_37_19, k141_56_89